Reactions with no subsystem in Syntrophus aciditrophicus SB
Subsystem of EMBL GEMs Syntrophus aciditrophicus SB, a genome-scale metabolic model of Syntrophus aciditrophicus SB. It holds 16 reactions and 13 genes.

reaction | equation | compartment | EC | gene rule | PMID
ALAD_syn: L-alanine dehydrogenase | H+ + Nicotinamide adenine dinucleotide - reduced + Ammonium + Pyruvate => L-Alanine + H2O + Nicotinamide adenine dinucleotide | cytosol | 1.4.1.1 | WP_041584776.1 | -
Growth: Biomass reaction | 0.000215957 10-Formyltetrahydrofolate + 0.497466 L-Alanine + 0.000215957 S-Adenosyl-L-methionine + 0.286451 L-Arginine + 0.233442 L-Asparagine + 0.233442 L-Aspartate + 52.4155 ATP + 0.00504062 Calcium + 0.00504062 Chloride + 0.000557809 Coenzyme A + 9.68419e-05 Co2+ + 0.129292 CTP + 0.000686609 Cu2+ + 0.0886878 L-Cysteine + 0.0253397 DATP + 0.0261638 DCTP + 0.0261638 DGTP + 0.0253397 DTTP + 0.000215957 Flavin adenine dinucleotide oxidized + 0.00650293 Fe2+ + 0.00756142 Fe3+ + 0.254849 L-Glutamine + 0.254849 L-Glutamate + 0.59329 Glycine + 0.208303 GTP + 47.0666 H2O + 0.0917461 L-Histidine + 0.281354 L-Isoleucine + 0.189029 Potassium + 0.436303 L-Leucine + 0.332324 L-Lysine + 0.148832 L-Methionine + 0.00840103 Magnesium + 0.000215957 5,10-Methylenetetrahydrofolate + 0.000669178 Mn2+ + 9.68419e-05 Menaquinol 8 + 0.00177318 Nicotinamide adenine dinucleotide + 0.000432883 Nicotinamide adenine dinucleotide phosphate + 0.179414 L-Phenylalanine + 0.214074 L-Proline + 0.000215957 Pyridoxal 5'-phosphate + 0.000215957 Riboflavin + 0.208977 L-Serine + 0.004201 Sulfate + 0.000215957 5,6,7,8-Tetrahydrofolate + 0.000215957 Thiamine diphosphate + 0.245675 L-Threonine + 0.0550478 L-Tryptophan + 0.133541 L-Tyrosine + 0.0968419 Undecaprenyl-diphospho-N-acetylmuramoyl-(N-acetylglucosamine)-L-ala-D-glu-meso-2,6-diaminopimeloyl-D-ala-D-ala + 0.139553 UTP + 0.409798 L-Valine + 0.000330231 Zinc => 52.2462 ADP + 52.2462 H+ + 52.242 Phosphate + 0.749462 Diphosphate | cytosol | - | - | -
ALCD3: Alcohol dehydrogenase (propanol) | Nicotinamide adenine dinucleotide + 1-Propanol <=> H+ + Nicotinamide adenine dinucleotide - reduced + Propanal | cytosol | 1.1.1.202 | WP_041584536.1 | -
ASR2: Arsenate reductase (thioredoxin) | Arsenate + Reduced thioredoxin => Arsenite + H2O + Oxidized thioredoxin | cytosol | 1.20.4.4 | WP_011417387.1 | -
CYSTAi: Cysteine transaminase irreversible | L-Glutamate + Mercaptopyruvate => 2-Oxoglutarate + L-Cysteine | cytosol | 2.6.1.3 | - | -
CYSLY3: Cysteine lyase (nadph) | L-Cysteine + H+ + Nicotinamide adenine dinucleotide phosphate - reduced => L-Alanine + Hydrogen sulfide + Nicotinamide adenine dinucleotide phosphate | cytosol | - | WP_011418683.1 | -
SCYSSL_1: SCYSSL | 2 Reduced glutathione + S-Sulfo-L-cysteine <=> L-Cysteine + Oxidized glutathione + H+ + Sulfite | cytosol | - | - | -
HACD1_2: 3 hydroxyacyl CoA dehydrogenase  acetoacetyl CoA | Acetoacetyl-CoA + H+ + Nicotinamide adenine dinucleotide - reduced <=> Nicotinamide adenine dinucleotide + S 3 Hydroxybutyryl CoA | cytosol | - | WP_011417814.1 | -
ECOAH1_2: 3 hydroxyacyl CoA dehydratase  3 hydroxybutanoyl CoA | S 3 Hydroxybutyryl CoA <=> Crotonoyl-CoA + H2O | cytosol | - | - | -
ICH: IMP cyclohydrolase | 5-Formamido-1-(5-phospho-D-ribosyl)imidazole-4-carboxamide => H2O + IMP | cytosol | 3.5.4.10 | WP_041584676.1 | -
NOX: NADH oxidase | H+ + Nicotinamide adenine dinucleotide - reduced + O2 => Hydrogen peroxide + Nicotinamide adenine dinucleotide | cytosol | 1.6.3.3 | WP_011416630.1 and WP_011416631.1 | -
PGK_1: Phosphoglycerate kinase | 3-Phospho-D-glyceroyl phosphate + ADP <=> 3-Phospho-D-glycerate + ATP | cytosol | - | WP_011417858.1 | -
PGM_1: Phosphoglycerate mutase | 3-Phospho-D-glycerate <=> D-Glycerate 2-phosphate | cytosol | 5.4.2.12 | WP_011417871.1 | -
AOR_CL: Acetaldehyde:ferredoxin oxidoreductase | Acetaldehyde + H2O + Ferredoxin (oxidized form 4:2) => Acetate + 3 H+ + Ferredoxin (reduced form 4:2) | cytosol | - | WP_011416014.1 | -
FRNDPR2r_1: Ferredoxin : nadp reductase | H+ + Nicotinamide adenine dinucleotide - reduced + 2 Nicotinamide adenine dinucleotide phosphate + Ferredoxin (reduced form 4:2) => Nicotinamide adenine dinucleotide + 2 Nicotinamide adenine dinucleotide phosphate - reduced + Ferredoxin (oxidized form 4:2) | cytosol | - | WP_041585039.1 | -
POR_2: Pyruvate synthase | Coenzyme A + Pyruvate + Ferredoxin (oxidized form 4:2) <=> Acetyl-CoA + CO2 + H+ + Ferredoxin (reduced form 4:2) | cytosol | - | WP_011416020.1 | -

Genes: WP_041584776.1, WP_041584536.1, WP_011416014.1, WP_011417387.1, WP_011418683.1, WP_041585039.1, WP_011417814.1, WP_041584676.1, WP_011416630.1, WP_011416631.1, WP_011417858.1, WP_011417871.1, WP_011416020.1